Proteus_mirabilis_HI4320_SEED_model (emmamglass/reconstructor): Galactose metabolism
Organism: Proteus mirabilis HI4320
14 reactions and 8 genes.
The model file names no subsystems; reactions are grouped by the subsystem or pathway that their identifiers have in BiGG, VMH, KEGG or MetaCyc, so a group may be only a fragment of its pathway.

reaction | equation | compartment | EC | gene rule | PMID
rxn00890_c0: 3 O alpha D Galactosyl 1D myo inositol galactohydrolase | H2O + Galactinol <-> Galactose + L-Inositol | cytosol_0 | 3.2.1.22 | fig|529507.6.peg.2136 | -
rxn00977_c0: Epimelibiose galactohydrolase | H2O + Epimelibiose <-> Galactose + D-Mannose | cytosol_0 | 3.2.1.22 | fig|529507.6.peg.2136 | -
rxn00817_c0: melibiose galactohydrolase | H2O + Melibiose <-> D-Glucose + Galactose | cytosol_0 | 3.2.1.22 | fig|529507.6.peg.2136 | -
rxn00819_c0: Galactosylglycerol galactohydrolase | H2O + Galactosylglycerol <-> Glycerol + Galactose | cytosol_0 | 3.2.1.22 | fig|529507.6.peg.2136 | -
rxn00808_c0: ATP:D-galactose 1-phosphotransferase | ATP + Galactose <-> ADP + H+ + D-Galactose 1-phosphate | cytosol_0 | 2.7.1.6 | fig|529507.6.peg.1901 | -
rxn00355_c0: UTP alpha D galactose 1 phosphate uridylyltransferase | UTP + D-Galactose 1-phosphate <-> PPi + UDP-galactose | cytosol_0 | 2.7.7.10 | fig|529507.6.peg.1902 | -
rxn00214_c0: UDPglucose 4-epimerase | UDP-glucose <-> UDP-galactose | cytosol_0 | 5.1.3.2 | fig|529507.6.peg.1903 | -
rxn02093_c0: Melibiitol galactohydrolase | H2O + Melibiitol <-> Galactose + Sorbitol | cytosol_0 | 3.2.1.22 | fig|529507.6.peg.2136 | -
rxn02314_c0: ATP:D-tagatose-6-phosphate 1-phosphotransferase | ATP + D-Tagatose 6-phosphate <-> ADP + H+ + D-Tagatose 1,6-biphosphate | cytosol_0 | 2.7.1.11, 2.7.1.144, 2.7.1.56 | (fig|529507.6.peg.2104 and unknown gene) or fig|529507.6.peg.3130 or fig|529507.6.peg.1901 | -
rxn00787_c0: D tagatose 1 6 bisphosphate D glyceraldehyde 3 phosphate lyase glycerone phosphate forming | D-Tagatose 1,6-biphosphate <-> Glycerone-phosphate + Glyceraldehyde3-phosphate | cytosol_0 | 4.1.2.40 | fig|529507.6.peg.2093 | -
rxn00783_c0: 2 dehydro 3 deoxy D galactonate 6 phosphate D glyceraldehyde 3 phosphate lyase pyruvate forming | 2-Dehydro-3-deoxy-D-galactonate 6-phosphate <-> Pyruvate + Glyceraldehyde3-phosphate | cytosol_0 | 4.1.2.21, 4.1.2.55 | fig|529507.6.peg.2311 | -
rxn02596_c0: a-galactosidase (stachyose) | H2O + Stachyose -> Galactose + Melitose | cytosol_0 | 3.2.1.22 | fig|529507.6.peg.2136 | -
rxn00818_c0: Raffinose galactohydrolase | H2O + Melitose -> Sucrose + Galactose | cytosol_0 | 3.2.1.22 | fig|529507.6.peg.2136 | -
rxn03838_c0: rxn03838 | H2O + Manninotriose -> Galactose + Melibiose | cytosol_0 | 3.2.1.22 | fig|529507.6.peg.2136 | -